One subsystem of SRR9206022.asm1 (Gibbons-Lab/2021_microbiome_course_data), a genome-scale metabolic model of an organism or community that the file does not name: 27 reactions and 23 genes.
The model file names no subsystems; reactions are grouped by the subsystem or pathway that their identifiers have in BiGG, VMH, KEGG or MetaCyc, so a group may be only a fragment of its pathway.

- 1,2-Dihydroxy-5-(methylthio)pent-1-en-3-one + O2 => 4-Methylthio-2-oxobutanoate + Formate + H+ in the cytosol. Acireductone dioxygenase (EC 1.13.11.54), no gene assigned.
- 4-Methylthio-2-oxobutanoate + L-Glutamate <=> 2-Oxoglutarate + H+ + L-Methionine in the cytosol. Methionine transaminase (EC 2.6.1.5, 2.6.1.57), encoded by k141_398_11 or k141_814_3.
- ATP + H2O + L-Methionine => S-Adenosyl-L-methionine + Phosphate + Diphosphate in the cytosol. Methionine adenosyltransferase (EC 2.5.1.6), encoded by k141_273_1 or k141_29_2 or (k141_227_13 and k141_29_2).
- S-Adenosyl-L-methionine + Cytosine <=> 5-Methylcytosine + S-Adenosyl-L-homocysteine + H+ in the cytosol. Cytosine 5 methyltransferase (EC 2.1.1.37), encoded by k141_919_161.
- S-Adenosyl-L-homocysteine + H2O => Adenine + S-Ribosyl-L-homocysteine in the cytosol. S-adenosylhomocysteine nucleosidase (EC 3.2.2.9), encoded by k141_865_65.
- S-Adenosyl-L-homocysteine + H2O <=> Adenosine + L-Homocysteine in the cytosol. Adenosylhomocysteinase (EC 3.3.1.1), encoded by k141_655_37.
- L-Homocysteine + L-Serine => L-Cystathionine + H2O in the cytosol. Cystathionine beta synthase (EC 4.2.1.22), encoded by k141_30_9 or k141_763_44.
- L-Cystathionine + H2O => 2-Oxobutanoate + L-Cysteine + Ammonium in the cytosol. Cystathionine g lyase (EC 4.4.1.1), encoded by k141_398_30 or k141_671_34.
- O Acetyl L homoserine + L-Cysteine <=> Acetate + L-Cystathionine + H+ in the cytosol. Metb1 (rev) (EC 2.5.1.48), encoded by k141_671_34 or k141_853_19.
- Acetate + H+ + L-Homocysteine + Sulfite + Oxidized thioredoxin => O Acetyl L homoserine + Reduced thioredoxin + Thiosulfate in the cytosol. HCYSS2, encoded by k141_398_30.
- O Acetyl L homoserine + Methanethiol => Acetate + H+ + L-Methionine in the cytosol. O acetylhomoserine  thiol  lyase (EC 2.5.1.49), encoded by k141_398_30 or (k141_30_9 and k141_853_19).
- H2O + L-Methionine => 2-Oxobutanoate + Methanethiol + Ammonium in the cytosol. Methionine g lyase (EC 4.4.1.11), encoded by k141_398_30.
- Hydrogen peroxide + L-Methionine => H2O + L-Methionine Sulfoxide in the cytosol. Methionine oxidation (spontaneous), spontaneous (no gene).
- L-Methionine Sulfoxide + Reduced thioredoxin => H2O + L-Methionine + Oxidized thioredoxin in the cytosol. L-methionine-S-oxide reductase (EC 1.8.4.13, 1.8.4.14), encoded by k141_326_22 or k141_398_143 or (k141_1042_20 and k141_326_22) or (k141_1042_20 and k141_859_50) or (k141_326_22 and k141_398_143) or (k141_398_143 and k141_859_50).
- Hydrogen peroxide + L-Methionine => H2O + L-methionine-R-sulfoxide in the cytosol. Methionine oxidation 2 (spontaneous), spontaneous (no gene).
- L-methionine-R-sulfoxide + Reduced thioredoxin => H2O + L-Methionine + Oxidized thioredoxin in the cytosol. L-methionine-R-sulfoxide reductase (EC 1.8.4.14), encoded by k141_326_22 or k141_398_143 or (k141_1042_20 and k141_326_22) or (k141_1042_20 and k141_859_50) or (k141_326_22 and k141_398_143) or (k141_398_143 and k141_859_50).
- L-Homocysteine + 5 Methyltetrahydropteroyltri L glutamate C25H36N8O12 <=> Tetrahydropteroyltri L glutamate C24H34N8O12 + L-Methionine in the cytosol. MS_1, encoded by k141_920_40.
- O Acetyl L homoserine + Hydrogen sulfide => Acetate + H+ + L-Homocysteine in the cytosol. O acetylhomoserine  thiol  lyase (EC 2.5.1.49), encoded by k141_398_30 or k141_853_19.
- S-Adenosyl-L-methionine + L-Homocysteine => S-Adenosyl-L-homocysteine + H+ + L-Methionine in the cytosol. Homocysteine S-methyltransferase (EC 2.1.1.10), encoded by k141_1042_64 or k141_865_70.
- 5-Methyltetrahydrofolate + L-Homocysteine => H+ + L-Methionine + 5,6,7,8-Tetrahydrofolate in the cytosol. Methionine synthase (EC 2.1.1.13), encoded by k141_1042_64.
- Hydrogen sulfide + O-Succinyl-L-homoserine <=> L-Homocysteine + Succinate + H+ in the cytosol. O succinylhomoserine lyase  H2S (EC 2.5.1.-, 2.5.1.48), encoded by k141_398_30 or k141_853_19.
- Hydrogen sulfide + O-Succinyl-L-homoserine <=> H+ + L-Homocysteine + Succinate in the cytosol. O-succinylhomoserine lyase (H2S) (EC 2.5.1.-, 2.5.1.48), encoded by k141_398_30 or k141_853_19.
- L-Cystathionine + H2O => L-Homocysteine + Ammonium + Pyruvate in the cytosol. Cystathionine b-lyase (EC 4.4.1.8), encoded by k141_282_59 or k141_398_30 or k141_671_34 or k141_772_28.
- L-Cysteine + O-Succinyl-L-homoserine => L-Cystathionine + H+ + Succinate in the cytosol. O-succinylhomoserine lyase (L-cysteine) (EC 2.5.1.48), encoded by k141_398_30 or k141_671_34 or k141_853_19.
- Acetyl-CoA + L-Homoserine => O Acetyl L homoserine + CoA in the cytosol. Homoserine O trans acetylase (EC 2.3.1.31), encoded by k141_398_13 or k141_398_30.
- L-Homoserine + Succinyl-CoA => CoA + O-Succinyl-L-homoserine in the cytosol. Homoserine O-succinyltransferase (EC 2.3.1.46), encoded by k141_398_13.
- H2O + O-Succinyl-L-homoserine => 2-Oxobutanoate + H+ + Ammonium + Succinate in the cytosol. O succinylhomoserine lyase  elimination   reversible (EC 2.5.1.48, 4.2.99.9), encoded by k141_853_19.

Genes: k141_865_65, k141_655_37, k141_398_30, k141_30_9, k141_853_19, k141_398_11, k141_814_3, k141_671_34, k141_282_59, k141_772_28, k141_763_44, k141_919_161, k141_1042_64, k141_865_70, k141_398_13, k141_273_1, k141_29_2, k141_227_13, k141_326_22, k141_398_143, k141_1042_20, k141_859_50, k141_920_40

Subsystem: Methionine Metabolism